Exchange reaction in an organism or community that the file does not name
Subsystem of Model Exported from COBRA Toolbox (Biobuilder-ai/coculture_Bmeg_Paer), a genome-scale metabolic model of an organism or community that the file does not name. It holds 184 reactions and 2 genes.

1. Protein-N(pai)-phosphohistidine:sugar N(pai)-phosphotransferase, EC 2.7.1.0
   Phosphoenolpyruvate [cytosol] + Salicin_e [extracellular] -> Pyruvate [cytosol] + Salicin6-phosphate [cytosol]
   Genes: COBRAProtein246

2. 2,3-Cyclic GMP transport
   2,3-CyclicGMP [cytosol] <-> 2,3-CyclicGMP [extracellular]

3. PTS system, glucose-specific IIA component, EC 2.7.1.199
   Phosphoenolpyruvate [cytosol] + D-Glucose_e [extracellular] -> Pyruvate [cytosol] + D-Glucose6-phosphate [cytosol]
   Genes: COBRAProtein809 or COBRAProtein246

Boundary reactions, extracellular, leaves the system: Arbutin_e; UDP-N-acetyl-D-mannosaminouronate; N-Acetylmuramate_e; gly-asp-L_e; ala-L-asp-L_e; ala-L-Thr-L_e; gly-pro-L_e; gly-asn-L_e; Gly-Met_e; met-L-ala-L_e; Ala-Leu_e; Gly-Tyr_e; Gly-Cys_e; gly-glu-L_e; ala-L-glu-L_e; Gly-Gln_e; Ala-Gln_e; Ala-His_e; L-alanylglycine_e; Gly-Phe_e; Gly-Leu_e; Taurine_e; Maltose_e; L-Arabinose_e; Lactose_e; sn-Glycerol3-phosphate_e; D-Ribose_e; Thiosulfate_e; Glycinebetaine; L-Proline_e; Choline; D-Methionine_e; Zinc_e; Ferrichrome_e; Methanesulfonicacid_e; butanesulfonate_e; hexanesulfonate_e; ethanesulfonate_e; Sulfoacetate_e; Spermidine_e; Putrescine_e; Co2+_e; D-Fructose_e; Mannitol_e; N-Acetyl-D-glucosamine_e; alpha,alpha-Trehalose_e; CO2_e; Urea_e; chromate_e; arsenite; nitrogen; Diphosphate_e; Nitrite_e; Nitrate_e; Formate_e; L-Lactate_e; Acetoacetate_e; Butanoicacid_e; Acetate; (R)-Acetoin; (R,R)-2,3-Butanediol; Melibiose_e; Glycerol_e; D-Galactose_e; myo-Inositol; D-Xylose_e; D-Gluconicacid; D-glucaricacid; D-Galacturonate_e; D-Galactonate_e; D-Mannose_e; Allantoin_e; Chorismate; Folate; Glutathione_e; Ethanol; cellobiose; L-sorbose_e; gentiobiose; Raffinose; D-erythrose; 4-Aminobutanoate; Pyruvate; Citrate_e; (S)-Malate_e; Succinate_e; Fumarate_e; Oxaloacetate; 2-Oxoglutarate_e; Glycine_e; L-Alanine_e; D-Alanine_e; L-Lysine_e; L-Aspartate_e; D-Serine_e; L-Glutamate_e; L-Glutamine_e; L-Cysteine; L-Histidine; L-Asparagine; L-Arginine_e; L-Ornithine_e; L-Isoleucine_e; L-Leucine_e; L-Valine_e; L-Threonine; L-Serine_e; L-Phenylalanine; L-Tyrosine; L-Tryptophan_e; Uracil_e; Deoxyadenosine_e; Xanthine_e; Cytidine_e; Uridine_e; Deoxyuridine_e; Deoxyinosine_e; Thymidine_e; Adenosine_e; Guanine; Inosine_e; Deoxyguanosine_e; Deoxycytidine_e; UDP-N-acetylmuramoyl-L-alanyl-D-glutamyl-meso-2,6-diaminopimeloyl-D-alanyl-D-alanine; Orotidine5-phosphate; Cytosine_e; Thymine; Adenine; Guanosine; Hypoxanthine_e; Nicotinate; Biotin_e; Riboflavin_e; Cobamidecoenzyme; Orotate; Malonate_e; FMN; Thiamine_e; Phenylpyruvate; cellotriose; Mercaptopyruvate; turanose; Ethanolamine; Sucrose_e; (R)-Malate_e; Stachyose; N-Acetyl-D-mannosamine; D-Sorbitol; D-Fructose6-phosphate; D-Glucono-1,5-lactone.

Boundary reactions, extracellular, leaves the system: D-Glucuronate; Quinate_e; 2-Oxobutanoate_e; Propanoate_e; 2-Hydroxybutyrate_e; (R)-3-Hydroxybutanoate_e; Dextrin_e; 2-Methyl-3-oxopropanoate_e; Methyl beta-D-galactoside_e; Salicyl alcohol_e; 5-Oxoproline_e; L-Methionine_e; Shikimate_e; Starch_e; HCN.

Boundary reactions, extracellular, both ways: D-Glucose_e; Sulfate_e; Sodium_e; Calcium_e; H2O_e; O2_e; Ammonia; Potassium_e; Magnesium_e; Fe2+_e; H+_e; Orthophosphate_e; methanol_e; Formamide_e; Shikimate3-phosphate_e.

Boundary reactions, cytosol, leaves the system: (4S)-4,5-Dihydroxypentan-2,3-dione.

Genes: COBRAProtein246, COBRAProtein809